One subsystem of Lactobacillus brevis strain HF01 (Tjmoutinho/Lactobacillus), a genome-scale metabolic model of Levilactobacillus brevis: 4 reactions and 4 genes.
The model file names no subsystems; reactions are grouped by the subsystem or pathway that their identifiers have in BiGG, VMH, KEGG or MetaCyc, so a group may be only a fragment of its pathway.

reaction | equation | compartment | EC | gene rule | PMID
beta-Alanyl-N(pai)-methyl-L-histidine hydrolase | H2O + Anserine <=> beta-Alanine + 1-Methylhistidine | cytosol | 3.4.13.20, 3.4.13.5 | 1580_._131_._peg_._2433 | -
N-Formyl-L-aspartate amidohydrolase | H2O + N-Formyl-L-aspartate <=> L-Aspartate + Formate | cytosol | 3.5.1.15, 3.5.1.8 | 1580_._131_._peg_._690 | -
Imidazole acetaldehyde:NAD+ oxidoreductase | H2O + NAD + Imidazole acetaldehyde => NADH + 2 H+ + 4-Imidazoleacetate | cytosol | 1.2.1.3 | 1580_._131_._peg_._2748 | -
5-Formiminotetrahydrofolate:L-glutamate N-formiminotransferase | L-Glutamate + 5-Formiminotetrahydrofolate <=> Tetrahydrofolate + N-Formimino-L-glutamate | cytosol | 2.1.2.5 | 1580_._131_._peg_._2516 | -

Genes: 1580_._131_._peg_._2433, 1580_._131_._peg_._690, 1580_._131_._peg_._2748, 1580_._131_._peg_._2516

Subsystem: Histidine metabolism